Purine metabolism in an organism or community that the file does not name
Subsystem of SRR9275364.asm1 (Gibbons-Lab/2021_microbiome_course_data), a genome-scale metabolic model of an organism or community that the file does not name. It holds 11 reactions and 7 genes.
The model file names no subsystems; reactions are grouped by the subsystem or pathway that their identifiers have in BiGG, VMH, KEGG or MetaCyc, so a group may be only a fragment of its pathway.

1. DGTP:pyruvate 2-O-phosphotransferase, cytosol (AGPOP), EC 2.7.1.40
   DGDP + H+ + Phosphoenolpyruvate -> DGTP + Pyruvate  (cytosol)
   Genes: k141_53_63
   Rhea 30791, 30792; KEGG R01858; MetaNetX MNXR95613

2. ANTDR
   ATP + Reduced FMN -> DATP + FMN C17H19N4O9P + H2O  (cytosol)
   Genes: k141_51_24

3. AP3S
   ADP + ATP + 4 H+ -> P1,P3-Bis(5-adenosyl) triphosphate + Diphosphate  (cytosol)
   Genes: k141_57_120

4. TPHAP
   H2O + P1,P3-Bis(5-adenosyl) triphosphate -> ADP + AMP + 5 H+  (cytosol)

5. ATAH_1
   Allantoate + H2O <-> (-)-Ureidoglycolate + Urea  (cytosol)

6. Deoxyguanosine kinase (DGNSK), EC 2.7.1.113, 2.7.1.145, 2.7.1.74
   ATP + Deoxyguanosine -> ADP + DGMP + H+  (cytosol)
   Genes: k141_47_87
   Rhea 19201, 19202; KEGG R01967; MetaNetX MNXR97323

7. GDPDPKE
   ATP + GTP + 6 H+ -> AMP + PppGpp  (cytosol)
   Genes: k141_21_109 or k141_21_81

8. GDTPR
   H2O + PppGpp -> 8 H+ + Phosphate + Guanosine 3',5'-bis(diphosphate)  (cytosol)
   Genes: k141_21_81 or k141_53_33

9. PPGPPDPE
   H2O + PppGpp -> GTP + 7 H+ + Diphosphate  (cytosol)
   Genes: k141_21_109

10. RNTR2_2
   Reduced FMN + GTP -> DGTP + FMN C17H19N4O9P + H2O  (cytosol)
   Genes: k141_51_24

11. DATP:pyruvate O2-phosphotransferase Purine metabolism EC:2.7.1.40 (r0280)
   DADP + H+ + Phosphoenolpyruvate -> DATP + Pyruvate  (cytosol)
   Genes: k141_53_63
   Rhea 30727, 30728; KEGG R01138; MetaNetX MNXR97145

Genes: k141_53_63, k141_51_24, k141_57_120, k141_47_87, k141_21_109, k141_21_81, k141_53_33